Cardiolipin Biosynthesis CL(14:0/15:0/18:1(9Z)/25:0) (PW008772)

Organism: Saccharomyces cerevisiae S288C
Source: YMDB

Proteins
Probable 1-acyl-sn-glycerol-3-phosphate acyltransferase (SLC1, YDL052C, P33333); Glycerol-3-phosphate O-acyltransferase 1 (GPT1, YBL011W, P32784); Glycerol-3-phosphate O-acyltransferase 2 (GPT2, YKR067W, P36148); Lysophospholipid acyltransferase (ALE1, YOR175C, Q08548); CDP-diacylglycerol--glycerol-3-phosphate 3-phosphatidyltransferase (PGS1, YCL004W, P25578); Phosphatidate cytidylyltransferase (CDS1, YBR029C, P38221); Cardiolipin synthase (CRD1, YDL142C, Q07560); Lipase 5 (TGL5, YOR081C, Q12043); Lipase 4 (TGL4, YKR089C, P36165); Phosphatidylglycerophosphatase GEP4, mitochondrial (GEP4, YHR100C, P38812); Taz1p (N1NWI7); Cld1p (N1P9W4); Mitochondrial distribution and morphology protein 35 (MDM35, YKL053C-A, O60200); Mitochondrial distribution and morphology protein 10 (MDM10, YAL010C, P18409); Maintenance of mitochondrial morphology protein 1 (MMM1, YLL006W, P41800); Mitochondrial distribution and morphology protein 34 (MDM34, YGL219C, P53083); Phosphatidate cytidylyltransferase, mitochondrial (TAM41, YGR046W, P53230); Protein UPS1, mitochondrial (UPS1, YLR193C, Q05776); Lysophosphatidic acid:oleoyl-CoA acyltransferase 1 (LOA1, YPR139C, Q06508); Mitochondrial distribution and morphology protein 12 (MDM12, YOL009C, Q92328)

Metabolites
Coenzyme A; Glycerol 3-phosphate; Pyrophosphate; LPA(16:0/0:0); Cytidine triphosphate; Palmityl-CoA; Dihydroxyacetone phosphate; Cytidine monophosphate; NADPH; NADP; hexadec-2-enoyl-CoA; palmitoyl-CoA; hydron; water; phosphate; PA(16:0/16:1(9Z)); CL(14:0/15:0/18:1(9Z)/25:0); 1-MLCL(0:0/16:0/16:0/16:0); 2-MLCL(16:0/16:0/16:0/0:0); CDP-DG(14:0/15:0); CDP-DG(18:1(9Z)/25:0); PA(14:0/15:0); PGP(14:0/15:0); PG(14:0/15:0); Glycerone phosphate

Reactions of these enzymes among the pathway's metabolites
1. PA(14:0/15:0) + Hydrogen Ion + Cytidine triphosphate => Pyrophosphate + CDP-DG(14:0/15:0); enzyme: Phosphatidate cytidylyltransferase (CDS1), Phosphatidate cytidylyltransferase, mitochondrial (TAM41)
2. CDP-DG(14:0/15:0) + Glycerol 3-phosphate => PGP(14:0/15:0) + Hydrogen Ion + Cytidine monophosphate; enzyme: CDP-diacylglycerol--glycerol-3-phosphate 3-phosphatidyltransferase (PGS1)
3. PGP(14:0/15:0) + Water => Phosphate + PG(14:0/15:0); enzyme: Phosphatidylglycerophosphatase GEP4, mitochondrial (GEP4)
4. PG(14:0/15:0) + CDP-DG(18:1(9Z)/25:0) => Cytidine monophosphate + Hydrogen Ion + CL(14:0/15:0/18:1(9Z)/25:0); enzyme: Cardiolipin synthase (CRD1)
5. CL(14:0/15:0/18:1(9Z)/25:0) => 1-MLCL(0:0/16:0/16:0/16:0); enzyme: Cld1p (N1P9W4)
6. 2-MLCL(16:0/16:0/16:0/0:0) => CL(14:0/15:0/18:1(9Z)/25:0); enzyme: Taz1p (N1NWI7)